L-ascorbate degradation II (bacterial, aerobic) in an organism or community that the file does not name
Subsystem of output_orthofinder_from_IAI1 (PaulineGHG/aucomana), a genome-scale metabolic model of an organism or community that the file does not name. It holds 3 reactions and 7 genes.

- H+ + 3-dehydro-L-gulonate 6-phosphate -> L-xylulose 5-phosphate + CO2 in the cytosol. 3-keto-L-gulonate 6-phosphate decarboxylase, encoded by (CP000802_1_3788) or (CP000802_1_4439).
- L-xylulose 5-phosphate -> L-ribulose 5-phosphate in the cytosol. L-xylulose 5-phosphate 3-epimerase, encoded by (CP000802_1_3789) or (CP000802_1_4440).
- L-ribulose 5-phosphate <-> D-xylulose 5-phosphate in the cytosol. L-ribulose 5-phosphate 4-epimerase, encoded by (CP000802_1_0065) or (CP000802_1_3790) or (CP000802_1_4441).